Microbial metabolism in diverse environments - Candidatus Electrothrix communis
KEGG pathway ecom01120
Organism: Candidatus Electrothrix communis (Prokaryotes > Bacteria > Thermodesulfobacteriota > Electrothrix)
Genes are placed on KEGG's reference pathway by orthology. The organism may not use every step.
Class: Pathway map

## Pentose phosphate pathway, non-oxidative phase, fructose-6P => ribose-5P (module M00007, complete in this genome)
1. D-Fructose 6-phosphate + D-Glyceraldehyde 3-phosphate <=> D-Erythrose 4-phosphate + D-Xylulose 5-phosphate (R01067, EC 2.2.1.1). Catalysed by transketolase: QTN59_07655.
2. D-Erythrose 4-phosphate + D-Fructose 6-phosphate <=> Sedoheptulose 7-phosphate + D-Glyceraldehyde 3-phosphate. Sedoheptulose 7-phosphate + D-Glyceraldehyde 3-phosphate <=> D-Erythrose 4-phosphate + D-Fructose 6-phosphate (R08575, EC 2.2.1.2). Catalysed by transaldolase: fsa (QTN59_15445).
3. Sedoheptulose 7-phosphate + D-Glyceraldehyde 3-phosphate <=> D-Ribose 5-phosphate + D-Xylulose 5-phosphate (R01641, EC 2.2.1.1). Catalysed by transketolase: QTN59_07655.
4. D-Xylulose 5-phosphate <=> D-Ribulose 5-phosphate. D-Ribulose 5-phosphate <=> D-Xylulose 5-phosphate (R01529, EC 5.1.3.1). Catalysed by ribulose-phosphate 3-epimerase: rpe (QTN59_16535).
5. D-Ribulose 5-phosphate <=> D-Ribose 5-phosphate. D-Ribose 5-phosphate <=> D-Ribulose 5-phosphate (R01056, EC 5.3.1.6). Catalysed by ribose 5-phosphate isomerase B: rpiB (QTN59_14180).

## Entner-Doudoroff pathway, glucose-6P => glyceraldehyde-3P + pyruvate (module M00008, complete in this genome)
1. beta-D-Glucose 6-phosphate <=> D-Glucono-1,5-lactone 6-phosphate. beta-D-Glucose 6-phosphate + NADP+ <=> D-Glucono-1,5-lactone 6-phosphate + NADPH + H+ (R02736, EC 1.1.1.363, 1.1.1.49). Catalysed by glucose-6-phosphate 1-dehydrogenase: zwf (QTN59_15235).
2. D-Glucono-1,5-lactone 6-phosphate <=> 6-Phospho-D-gluconate. D-Glucono-1,5-lactone 6-phosphate + H2O <=> 6-Phospho-D-gluconate (R02035, EC 3.1.1.31). Catalysed by 6-phosphogluconolactonase: pgl (QTN59_16575).
3. 6-Phospho-D-gluconate <=> 2-Dehydro-3-deoxy-6-phospho-D-gluconate. 6-Phospho-D-gluconate <=> 2-Dehydro-3-deoxy-6-phospho-D-gluconate + H2O (R02036, EC 4.2.1.12). Catalysed by phosphogluconate dehydratase: edd (QTN59_14080).
4. 2-Dehydro-3-deoxy-6-phospho-D-gluconate <=> D-Glyceraldehyde 3-phosphate + Pyruvate (R05605, EC 4.1.2.14). Catalysed by 2-dehydro-3-deoxyphosphogluconate aldolase / (4S)-4-hydroxy-2-oxoglutarate aldolase: QTN59_14075.

## Phosphate acetyltransferase-acetate kinase pathway, acetyl-CoA => acetate (module M00579, complete in this genome)
1. Acetyl-CoA <=> Acetyl phosphate. Acetyl-CoA + Orthophosphate <=> CoA + Acetyl phosphate (R00230, EC 2.3.1.8). Catalysed by phosphate acetyltransferase: pta (QTN59_01375).
2. Acetyl phosphate <=> Acetate. ATP + Acetate <=> ADP + Acetyl phosphate (R00315, EC 2.7.2.1). Catalysed by acetate kinase: QTN59_01370.

## CAM (Crassulacean acid metabolism), dark (module M00168, complete in this genome)
1. Phosphoenolpyruvate + CO2 <=> Oxaloacetate. Orthophosphate + Oxaloacetate <=> H2O + Phosphoenolpyruvate + CO2 (R00345, EC 4.1.1.31). Catalysed by phosphoenolpyruvate carboxylase: ppcA (QTN59_08390).
2. Oxaloacetate <=> (S)-Malate. (S)-Malate + NAD+ <=> Oxaloacetate + NADH + H+ (R00342, EC 1.1.1.37). Catalysed by malate dehydrogenase: mdh (QTN59_10500).

## Reductive citrate cycle (Arnon-Buchanan cycle) (module M00173, partly present)
1. Acetyl-CoA <=> Pyruvate. 2 Reduced ferredoxin + Acetyl-CoA + CO2 + 2 H+ <=> 2 Oxidized ferredoxin + Pyruvate + CoA (R01196, EC 1.2.7.1, 1.2.7.11). Catalysed by 2-oxoglutarate/2-oxoacid ferredoxin oxidoreductase subunit alpha: QTN59_03475; 2-oxoglutarate/2-oxoacid ferredoxin oxidoreductase subunit beta: QTN59_03480; pyruvate-ferredoxin/flavodoxin oxidoreductase: nifJ (QTN59_02770). Alternatively: Pyruvate + CoA + Oxidized flavodoxin <=> Acetyl-CoA + CO2 + Reduced flavodoxin (R10866, EC 1.2.8.1). Catalysed by pyruvate-ferredoxin/flavodoxin oxidoreductase: nifJ.
2. Pyruvate <=> Phosphoenolpyruvate. ATP + Pyruvate + H2O <=> AMP + Phosphoenolpyruvate + Orthophosphate (R00199, EC 2.7.9.2). Catalysed by pyruvate, water dikinase: ppsA (QTN59_08270).
3. Phosphoenolpyruvate <=> Oxaloacetate. Reaction R00345 (ppcA), as in step 1 of module M00168.
  Alternative to steps 2-3: Pyruvate <=> Oxaloacetate. ATP + Pyruvate + HCO3- <=> ADP + Orthophosphate + Oxaloacetate (R00344, EC 6.4.1.1). Catalysed by pyruvate carboxylase subunit B: QTN59_14705.
4. Oxaloacetate <=> (S)-Malate. Reaction R00342 (mdh), as in step 2 of module M00168.
5. (S)-Malate <=> Fumarate. (S)-Malate <=> Fumarate + H2O (R01082, EC 4.2.1.2). Catalysed by fumarate hydratase, class I: QTN59_14530.
6. Fumarate <=> Succinate. Quinone + Succinate <=> Hydroquinone + Fumarate (R02164, EC 1.3.5.1). Catalysed by succinate dehydrogenase flavoprotein subunit: QTN59_20200; succinate dehydrogenase iron-sulfur subunit: QTN59_20230; succinate dehydrogenase cytochrome b subunit: QTN59_20195.
7. Succinate <=> Succinyl-CoA. ATP + Succinate + CoA <=> ADP + Orthophosphate + Succinyl-CoA (R00405, EC 6.2.1.5). Catalysed by succinyl-CoA synthetase alpha subunit: sucD (QTN59_01165); succinyl-CoA synthetase beta subunit: sucC (QTN59_01170).
8. Succinyl-CoA <=> 2-Oxoglutarate. 2 Reduced ferredoxin + Succinyl-CoA + CO2 + 2 H+ <=> 2 Oxidized ferredoxin + 2-Oxoglutarate + CoA (R01197, EC 1.2.7.11, 1.2.7.3). Catalysed by 2-oxoglutarate/2-oxoacid ferredoxin oxidoreductase subunit alpha: QTN59_03475; 2-oxoglutarate/2-oxoacid ferredoxin oxidoreductase subunit beta: QTN59_03480; 2-oxoglutarate ferredoxin oxidoreductase subunit delta: QTN59_03470; 2-oxoglutarate ferredoxin oxidoreductase subunit gamma: QTN59_03485.
9. 2-Oxoglutarate <=> Isocitrate. Isocitrate + NADP+ <=> 2-Oxoglutarate + CO2 + NADPH + H+ (R00267, EC 1.1.1.42). Catalysed by isocitrate dehydrogenase: QTN59_18155.
10. Isocitrate <=> cis-Aconitate. Isocitrate <=> cis-Aconitate + H2O (R01900, EC 4.2.1.3). Catalysed by aconitate hydratase: QTN59_02240, acnA (QTN59_03395).
11. cis-Aconitate <=> Citrate. Citrate <=> cis-Aconitate + H2O (R01325, EC 4.2.1.3). Catalysed by aconitate hydratase: QTN59_02240, acnA.
12. Citrate <=> (3S)-Citryl-CoA. Reaction R01322. No gene is listed for this step.
13. (3S)-Citryl-CoA <=> Oxaloacetate + Acetyl-CoA. (3S)-Citryl-CoA <=> Acetyl-CoA + Oxaloacetate (R00354, EC 4.1.3.34). Catalysed by citryl-CoA lyase: QTN59_05235.

## Reductive pentose phosphate cycle (Calvin cycle) (module M00165, partly present)
1. CO2 + D-Ribulose 1,5-bisphosphate <=> 3-Phospho-D-glycerate. Reaction R00024. No gene is listed for this step.
2. 3-Phospho-D-glycerate <=> 3-Phospho-D-glyceroyl phosphate. ATP + 3-Phospho-D-glycerate <=> ADP + 3-Phospho-D-glyceroyl phosphate (R01512, EC 2.7.2.3). Catalysed by phosphoglycerate kinase: QTN59_19125.
3. 3-Phospho-D-glyceroyl phosphate <=> D-Glyceraldehyde 3-phosphate. D-Glyceraldehyde 3-phosphate + Orthophosphate + NAD+ <=> 3-Phospho-D-glyceroyl phosphate + NADH + H+ (R01061, EC 1.2.1.12). Catalysed by glyceraldehyde 3-phosphate dehydrogenase (phosphorylating): gap (QTN59_14690), QTN59_19130.
4. D-Glyceraldehyde 3-phosphate <=> Glycerone phosphate (R01015, EC 5.3.1.1). Catalysed by triosephosphate isomerase (TIM): tpiA (QTN59_19120).
5. D-Glyceraldehyde 3-phosphate + Glycerone phosphate <=> D-Fructose 1,6-bisphosphate. D-Fructose 1,6-bisphosphate <=> Glycerone phosphate + D-Glyceraldehyde 3-phosphate (R01068, EC 4.1.2.13). Catalysed by fructose-bisphosphate aldolase, class II: QTN59_06705.
6. D-Fructose 1,6-bisphosphate <=> D-Fructose 6-phosphate. D-Fructose 1,6-bisphosphate + H2O <=> D-Fructose 6-phosphate + Orthophosphate (R00762, EC 3.1.3.11). Catalysed by fructose-1,6-bisphosphatase I: fbp (QTN59_09685).
7. D-Fructose 6-phosphate + D-Glyceraldehyde 3-phosphate <=> D-Erythrose 4-phosphate + D-Xylulose 5-phosphate. Reaction R01067 (QTN59_07655), as in step 1 of module M00007.
8. D-Erythrose 4-phosphate + Glycerone phosphate <=> Sedoheptulose 1,7-bisphosphate. Sedoheptulose 1,7-bisphosphate <=> Glycerone phosphate + D-Erythrose 4-phosphate (R01829, EC 4.1.2.13). Catalysed by fructose-bisphosphate aldolase, class II: QTN59_06705.
9. From the product of step 7: D-Erythrose 4-phosphate + D-Fructose 6-phosphate <=> Sedoheptulose 7-phosphate + D-Glyceraldehyde 3-phosphate. Reaction R08575 (fsa), as in step 2 of module M00007.
10. From the product of step 8: Sedoheptulose 1,7-bisphosphate <=> Sedoheptulose 7-phosphate. Reaction R01845. No gene is listed for this step.
11. Sedoheptulose 7-phosphate + D-Glyceraldehyde 3-phosphate <=> D-Ribose 5-phosphate + D-Xylulose 5-phosphate. Reaction R01641 (QTN59_07655), as in step 3 of module M00007.
12. D-Ribose 5-phosphate <=> D-Ribulose 5-phosphate. Reaction R01056 (rpiB), as in step 5 of module M00007.
13. From the product of step 11: D-Xylulose 5-phosphate <=> D-Ribulose 5-phosphate. Reaction R01529 (rpe), as in step 4 of module M00007.
14. D-Ribulose 5-phosphate <=> D-Ribulose 1,5-bisphosphate. Reaction R01523. No gene is listed for this step.

## Pentose phosphate pathway (Pentose phosphate cycle) (module M00004, partly present)
1. beta-D-Glucose 6-phosphate <=> D-Glucono-1,5-lactone 6-phosphate. Reaction R02736 (zwf), as in step 1 of module M00008. Alternatively: beta-D-Glucose 6-phosphate + NAD+ <=> D-Glucono-1,5-lactone 6-phosphate + NADH + H+ (R10907, EC 1.1.1.363). Catalysed by glucose-6-phosphate 1-dehydrogenase: zwf.
2. D-Glucono-1,5-lactone 6-phosphate <=> 6-Phospho-D-gluconate. Reaction R02035 (pgl), as in step 2 of module M00008.
3. 6-Phospho-D-gluconate <=> D-Ribulose 5-phosphate. Reaction R01528 or R10221. No gene is listed for this step.
4. D-Ribulose 5-phosphate <=> D-Xylulose 5-phosphate. Reaction R01529 (rpe), as in step 4 of module M00007.
5. From the product of step 3: D-Ribulose 5-phosphate <=> D-Ribose 5-phosphate. Reaction R01056 (rpiB), as in step 5 of module M00007.
6. D-Ribose 5-phosphate + D-Xylulose 5-phosphate <=> Sedoheptulose 7-phosphate + D-Glyceraldehyde 3-phosphate. Reaction R01641 (QTN59_07655), as in step 3 of module M00007.
7. Sedoheptulose 7-phosphate + D-Glyceraldehyde 3-phosphate <=> D-Erythrose 4-phosphate + D-Fructose 6-phosphate. Reaction R08575 (fsa), as in step 2 of module M00007.
8. D-Erythrose 4-phosphate + D-Xylulose 5-phosphate <=> D-Fructose 6-phosphate + D-Glyceraldehyde 3-phosphate. Reaction R01067 (QTN59_07655), as in step 1 of module M00007.
9. D-Fructose 6-phosphate <=> alpha-D-Glucose 6-phosphate. alpha-D-Glucose 6-phosphate <=> D-Fructose 6-phosphate (R13199, EC 5.3.1.9). Catalysed by glucose-6-phosphate isomerase: QTN59_16525.
10. alpha-D-Glucose 6-phosphate <=> beta-D-Glucose 6-phosphate (R02739, EC 5.3.1.9). Catalysed by glucose-6-phosphate isomerase: QTN59_16525.

## Reductive acetyl-CoA pathway (Wood-Ljungdahl pathway) (module M00377, partly present)
1. CO2 <=> CO. CO + H2O + 2 Oxidized ferredoxin <=> CO2 + 2 Reduced ferredoxin + 2 H+ (R07157, EC 1.2.7.4). Catalysed by anaerobic carbon-monoxide dehydrogenase iron sulfur subunit: QTN59_02730; anaerobic carbon-monoxide dehydrogenase catalytic subunit: cooS (QTN59_00690), cooS (QTN59_02735).
2. From the substrate of step 1: CO2 <=> Formate. Reaction R00134 or R12754. No gene is listed for this step.
3. Formate + Tetrahydrofolate <=> 10-Formyltetrahydrofolate. Tetrahydrofolate + Formate + ATP <=> ADP + Orthophosphate + 10-Formyltetrahydrofolate (R00943, EC 6.3.4.3). Catalysed by formate--tetrahydrofolate ligase: QTN59_18690.
4. 10-Formyltetrahydrofolate <=> 5,10-Methenyltetrahydrofolate. 5,10-Methenyltetrahydrofolate + H2O <=> 10-Formyltetrahydrofolate + H+ (R01655, EC 3.5.4.9). Catalysed by methylenetetrahydrofolate dehydrogenase (NADP+) / methenyltetrahydrofolate cyclohydrolase: QTN59_00685.
5. 5,10-Methenyltetrahydrofolate <=> 5,10-Methylenetetrahydrofolate. 5,10-Methylenetetrahydrofolate + NADP+ <=> 5,10-Methenyltetrahydrofolate + NADPH (R01220, EC 1.5.1.5). Catalysed by methylenetetrahydrofolate dehydrogenase (NADP+) / methenyltetrahydrofolate cyclohydrolase: QTN59_00685.
6. 5,10-Methylenetetrahydrofolate <=> 5-Methyltetrahydrofolate. 5-Methyltetrahydrofolate + NAD+ <=> 5,10-Methylenetetrahydrofolate + NADH + H+ (R07168, EC 1.5.1.54). Catalysed by methylenetetrahydrofolate reductase (NADH): QTN59_04590, QTN59_12245; methionine synthase / methylenetetrahydrofolate reductase (NADH): QTN59_02955.
7. CO + 5-Methyltetrahydrofolate <=> Tetrahydrofolate + Acetyl-CoA. 5-Methyltetrahydrofolate + Co(I) corrinoid protein + H+ <=> Methyl-Co(III) corrinoid protein + Tetrahydrofolate (R02289, EC 2.1.1.258). Catalysed by 5-methyltetrahydrofolate corrinoid/iron sulfur protein methyltransferase: QTN59_15335. Then: Acetyl-CoA + Co(I) corrinoid protein + H+ <=> CO + Methyl-Co(III) corrinoid protein + CoA (R08433, EC 2.3.1.169). Catalysed by acetyl-CoA synthase: acsB (QTN59_00700). Alternatively: Tetrahydrofolate + Acetyl-CoA <=> 5-Methyltetrahydrofolate + CoA + CO (R10243, EC 2.1.1.258, 2.3.1.169). Catalysed by acetyl-CoA decarbonylase/synthase, CODH/ACS complex subunit gamma: acsC (QTN59_00705); acetyl-CoA synthase: acsB; 5-methyltetrahydrofolate corrinoid/iron sulfur protein methyltransferase: QTN59_15335.

## Dissimilatory sulfate reduction, sulfate => H2S (module M00596, partly present)
1. Sulfate <=> Adenylyl sulfate. ATP + Sulfate <=> Diphosphate + Adenylyl sulfate (R00529, EC 2.7.7.4). Catalysed by sulfate adenylyltransferase: sat (QTN59_02905), QTN59_19885.
2. Adenylyl sulfate <=> Sulfite. AMP + Sulfite + FAD <=> Adenylyl sulfate + FADH2 (R08553, EC 1.8.99.2). Catalysed by adenylylsulfate reductase, subunit A: aprA (QTN59_11325); adenylylsulfate reductase, subunit B: aprB (QTN59_11330).
3. Sulfite <=> Protein-trisulfide. Protein-trisulfide + NAD+ + 3 H2O <=> Protein dithiol + Sulfite + NADH + H+ (R00861, EC 1.8.1.22). Catalysed by dissimilatory sulfite reductase alpha subunit: dsrA (QTN59_15710); dissimilatory sulfite reductase beta subunit: dsrB (QTN59_15715).
4. Protein-trisulfide <=> Hydrogen sulfide. Hydrogen sulfide + Protein dithiol + 2 p-Benzoquinone <=> Protein-trisulfide + 2 Hydroquinone (R13227, EC 1.8.5.10). Catalysed by [DsrC]-trisulfide reductase subunit M: dsrM (QTN59_13210); [DsrC]-trisulfide reductase subunit K: QTN59_13205.

## Assimilatory nitrate reduction, nitrate => ammonia (module M00531, partly present)
1. Nitrate <=> Nitrite. Nitrite + H2O + 2 Oxidized ferredoxin <=> Nitrate + 2 Reduced ferredoxin (R00791, EC 1.7.7.2). Catalysed by ferredoxin-nitrate reductase: QTN59_03635. Alternatively: Nitrite + Acceptor + H2O <=> Nitrate + Reduced acceptor (R00798, EC 1.7.99.-). Catalysed by nitrate reductase (cytochrome): napA (QTN59_02365); nitrate reductase (cytochrome), electron transfer subunit: QTN59_02380.
2. Nitrite <=> Ammonia. Reaction R00790 or R00787 or R00789. No gene is listed for this step.

## Further reactions
  Acetyl-CoA <=> Malonyl-CoA. ATP + Acetyl-CoA + HCO3- <=> ADP + Orthophosphate + Malonyl-CoA (R00742, EC 6.4.1.2). Catalysed by acetyl-CoA carboxylase carboxyl transferase subunit alpha: QTN59_06560.
  Propenoyl-CoA <=> Propanoyl-CoA. Propanoyl-CoA + NADP+ <=> Propenoyl-CoA + NADPH + H+ (R00919, EC 1.3.1.-). Catalysed by acrylyl-CoA reductase (NADPH): QTN59_09635.
  Propanoyl-CoA <=> (S)-Methylmalonyl-CoA. ATP + Propanoyl-CoA + HCO3- <=> ADP + Orthophosphate + (S)-Methylmalonyl-CoA (R01859, EC 6.4.1.3). Catalysed by propionyl-CoA carboxylase alpha subunit: QTN59_19135; propionyl-CoA carboxylase beta subunit: QTN59_09380.
  (S)-Methylmalonyl-CoA <=> (R)-Methylmalonyl-CoA. (R)-Methylmalonyl-CoA <=> (S)-Methylmalonyl-CoA (R02765, EC 5.1.99.1). Catalysed by methylmalonyl-CoA/ethylmalonyl-CoA epimerase: mce (QTN59_09375), QTN59_19325.
  (R)-Methylmalonyl-CoA <=> Succinyl-CoA (R00833, EC 5.4.99.2). Catalysed by methylmalonyl-CoA mutase, N-terminal domain: QTN59_11720; methylmalonyl-CoA mutase, C-terminal domain: QTN59_11735.
  2-Hydroxymuconate <=> gamma-Oxalocrotonate (R03966, EC 5.3.2.6). Catalysed by 4-oxalocrotonate tautomerase: QTN59_14850.
  2-Hydroxy-5-methyl-cis,cis-muconate <=> 2-Oxo-5-methyl-cis-muconate (R05389, EC 5.3.2.6). Catalysed by 4-oxalocrotonate tautomerase: QTN59_14850.
  (2S)-Ethylmalonyl-CoA <=> (2R)-Ethylmalonyl-CoA (R09979, EC 5.1.99.1). Catalysed by methylmalonyl-CoA/ethylmalonyl-CoA epimerase: mce, QTN59_19325.
  Oxaloacetate + Acetyl-CoA <=> Citrate. Citrate + CoA <=> Acetyl-CoA + H2O + Oxaloacetate (R00351, EC 2.3.3.1). Catalysed by citrate synthase: QTN59_00145.
  Isocitrate <=> Oxalosuccinate. Isocitrate + NADP+ <=> Oxalosuccinate + NADPH + H+ (R01899, EC 1.1.1.42). Catalysed by isocitrate dehydrogenase: QTN59_18155.
  Oxalosuccinate <=> 2-Oxoglutarate. Oxalosuccinate <=> 2-Oxoglutarate + CO2 (R00268, EC 1.1.1.42). Catalysed by isocitrate dehydrogenase: QTN59_18155.
  2-Oxoglutarate <=> L-Glutamate. L-Glutamate + NADP+ + H2O <=> 2-Oxoglutarate + Ammonia + NADPH + H+ (R00248, EC 1.4.1.13, 1.4.1.3, 1.4.1.4). Catalysed by glutamate dehydrogenase (NAD(P)+): QTN59_13710; glutamate dehydrogenase (NADP+): gdhA (QTN59_04150); glutamate synthase (NADPH) large chain: QTN59_05080; glutamate synthase (NADPH) small chain: QTN59_14635.
  5-Oxopentanoate <=> Glutarate. 5-Oxopentanoate + NAD+ + H2O <=> Glutarate + NADH + H+ (R02401, EC 1.2.1.20). Catalysed by succinate-semialdehyde dehydrogenase / glutarate-semialdehyde dehydrogenase: QTN59_14580.
  Glycine <=> L-Serine. 5,10-Methylenetetrahydrofolate + Glycine + H2O <=> Tetrahydrofolate + L-Serine (R00945, EC 2.1.2.1). Catalysed by glycine hydroxymethyltransferase: glyA (QTN59_14175).
  CO2 <=> Formylmethanofuran. Formylmethanofuran + 2 Oxidized ferredoxin + H2O <=> Methanofuran + 2 Reduced ferredoxin + CO2 + 2 H+ (R03015, EC 1.2.7.12). Catalysed by formylmethanofuran dehydrogenase subunit E: QTN59_08730, QTN59_16260.
  Coenzyme M 7-mercaptoheptanoylthreonine-phosphate heterodisulfide <=> Coenzyme B + Coenzyme M. Coenzyme B + Coenzyme M + 2 Oxidized ferredoxin <=> Coenzyme M 7-mercaptoheptanoylthreonine-phosphate heterodisulfide + 2 Reduced ferredoxin + 2 H+ (R11931, EC 1.8.7.3). Catalysed by heterodisulfide reductase subunit A2: QTN59_00715, QTN59_02615, QTN59_02645; heterodisulfide reductase subunit B2: QTN59_02655; heterodisulfide reductase subunit C2: QTN59_02650, QTN59_16375.
  Coenzyme M 7-mercaptoheptanoylthreonine-phosphate heterodisulfide <=> Coenzyme B + Coenzyme M. Coenzyme B + Coenzyme M + 2 Coenzyme F420 + 2 Reduced ferredoxin + 2 H+ <=> Coenzyme M 7-mercaptoheptanoylthreonine-phosphate heterodisulfide + 2 Reduced coenzyme F420 + 2 Oxidized ferredoxin (R11928, EC 1.8.98.4). Catalysed by heterodisulfide reductase subunit A2: QTN59_00715, QTN59_02615, QTN59_02645; heterodisulfide reductase subunit B2: QTN59_02655; heterodisulfide reductase subunit C2: QTN59_02650, QTN59_16375.
  Coenzyme M 7-mercaptoheptanoylthreonine-phosphate heterodisulfide <=> Coenzyme B + Coenzyme M. Coenzyme B + Coenzyme M + 2 Reduced ferredoxin + 2 H+ <=> Coenzyme M 7-mercaptoheptanoylthreonine-phosphate heterodisulfide + 2 Oxidized ferredoxin + 2 Hydrogen (R11943, EC 1.8.98.5). Catalysed by heterodisulfide reductase subunit A2: QTN59_00715, QTN59_02615, QTN59_02645; heterodisulfide reductase subunit B2: QTN59_02655; heterodisulfide reductase subunit C2: QTN59_02650, QTN59_16375; F420-non-reducing hydrogenase iron-sulfur subunit: QTN59_00720, QTN59_02635, QTN59_16380.
  Coenzyme M 7-mercaptoheptanoylthreonine-phosphate heterodisulfide <=> Coenzyme B + Coenzyme M. Coenzyme B + Coenzyme M + 2 Reduced ferredoxin + 2 CO2 + 2 H+ <=> Coenzyme M 7-mercaptoheptanoylthreonine-phosphate heterodisulfide + 2 Oxidized ferredoxin + 2 Formate (R11944, EC 1.8.98.6). Catalysed by formate dehydrogenase (coenzyme F420) beta subunit: QTN59_02640; heterodisulfide reductase subunit A2: QTN59_00715, QTN59_02615, QTN59_02645; heterodisulfide reductase subunit B2: QTN59_02655; heterodisulfide reductase subunit C2: QTN59_02650, QTN59_16375; F420-non-reducing hydrogenase iron-sulfur subunit: QTN59_00720, QTN59_02635, QTN59_16380.
  Acetate <=> Acetyl-CoA. ATP + Acetate + CoA <=> AMP + Diphosphate + Acetyl-CoA (R00235, EC 6.2.1.1). Catalysed by acetyl-CoA synthetase: acs (QTN59_10370).
  Acetyl-CoA <=> 5-Methyl-5,6,7,8-tetrahydromethanopterin. Acetyl-CoA + 5,6,7,8-Tetrahydromethanopterin <=> CoA + 5-Methyl-5,6,7,8-tetrahydromethanopterin + CO (R09096). Catalysed by acetyl-CoA decarbonylase/synthase, CODH/ACS complex subunit gamma: acsC.
  (2R)-3-Sulfolactate <=> 3-Sulfopyruvate. (2R)-3-Sulfolactate + NAD+ <=> 3-Sulfopyruvate + NADH + H+ (R07136, EC 1.1.1.37). Catalysed by malate dehydrogenase: mdh.
  L-Aspartate <=> 4-Phospho-L-aspartate. ATP + L-Aspartate <=> ADP + 4-Phospho-L-aspartate (R00480, EC 2.7.2.4). Catalysed by aspartate kinase: QTN59_02605.
  4-Phospho-L-aspartate <=> L-Aspartate 4-semialdehyde. L-Aspartate 4-semialdehyde + Orthophosphate + NADP+ <=> 4-Phospho-L-aspartate + NADPH + H+ (R02291, EC 1.2.1.11). Catalysed by aspartate-semialdehyde dehydrogenase: asd (QTN59_05660).
  D-Fructose 6-phosphate <=> D-Fructose 1,6-bisphosphate. ATP + D-Fructose 6-phosphate <=> ADP + D-Fructose 1,6-bisphosphate (R00756, EC 2.7.1.11). Catalysed by ATP-dependent phosphofructokinase / diphosphate-dependent phosphofructokinase: QTN59_20650.
  CO <=> Acetyl-CoA. Acetyl-CoA + Tetrahydrosarcinapterin <=> CoA + 5-Methyl-H4SPT + CO (R10219). Catalysed by acetyl-CoA decarbonylase/synthase, CODH/ACS complex subunit gamma: acsC.
  (Z)-But-2-ene-1,2,3-tricarboxylate <=> (2S,3R)-3-Hydroxybutane-1,2,3-tricarboxylate. (2S,3R)-3-Hydroxybutane-1,2,3-tricarboxylate <=> (Z)-But-2-ene-1,2,3-tricarboxylate + H2O (R04425, EC 4.2.1.99). Catalysed by aconitate hydratase A / 2-methylisocitrate dehydratase: acnA.
  Acetylene <=> Ethylene. Acetylene + Reduced ferredoxin + 2 H+ + ATP + H2O <=> Ethylene + Oxidized ferredoxin + ADP + Orthophosphate (R05496, EC 1.18.6.1). Catalysed by nitrogenase molybdenum-iron protein alpha chain: nifD (QTN59_09155); nitrogenase iron protein NifH: nifH (QTN59_09140); nitrogenase molybdenum-iron protein beta chain: nifK (QTN59_09160).
  Glycolate <=> Glyoxylate. Glycolate + Oxygen <=> Glyoxylate + Hydrogen peroxide (R00475, EC 1.1.3.15). Catalysed by glycolate dehydrogenase FAD-linked subunit: QTN59_02855; glycolate dehydrogenase iron-sulfur subunit: QTN59_06590.
  Glycolate <=> Glyoxylate. Glycolate + Acceptor <=> Glyoxylate + Reduced acceptor (R00476, EC 1.1.99.14). Catalysed by glycolate dehydrogenase FAD-linked subunit: QTN59_02855; glycolate dehydrogenase iron-sulfur subunit: QTN59_06590.
  Succinate semialdehyde <=> Succinate. Succinate semialdehyde + NAD+ + H2O <=> Succinate + NADH + H+ (R00713, EC 1.2.1.16). Catalysed by succinate-semialdehyde dehydrogenase / glutarate-semialdehyde dehydrogenase: QTN59_14580.
  Succinate semialdehyde <=> Succinate. Succinate semialdehyde + NADP+ + H2O <=> Succinate + NADPH + H+ (R00714, EC 1.2.1.16, 1.2.1.79). Catalysed by succinate-semialdehyde dehydrogenase / glutarate-semialdehyde dehydrogenase: QTN59_14580.
  Oxaloacetate <=> Phosphoenolpyruvate. GTP + Oxaloacetate <=> GDP + Phosphoenolpyruvate + CO2 (R00431, EC 4.1.1.32). Catalysed by phosphoenolpyruvate carboxykinase (GTP): QTN59_16660.
  Oxaloacetate <=> Phosphoenolpyruvate. ITP + Oxaloacetate <=> IDP + Phosphoenolpyruvate + CO2 (R00726, EC 4.1.1.32). Catalysed by phosphoenolpyruvate carboxykinase (GTP): QTN59_16660.
  L-Glutamate <=> L-Glutamine. 2 L-Glutamate + NADP+ <=> L-Glutamine + 2-Oxoglutarate + NADPH + H+ (R00114, EC 1.4.1.13). Catalysed by glutamate synthase (NADPH) large chain: QTN59_05080; glutamate synthase (NADPH) small chain: QTN59_14635.
  L-Glutamate <=> 2-Oxoglutarate. L-Glutamate + NAD+ + H2O <=> 2-Oxoglutarate + Ammonia + NADH + H+ (R00243, EC 1.4.1.3). Catalysed by glutamate dehydrogenase (NAD(P)+): QTN59_13710.
  L-Glutamate <=> L-Glutamyl-tRNA(Glu). tRNA(Glu) + L-Glutamate + ATP <=> L-Glutamyl-tRNA(Glu) + Diphosphate + AMP (R05578, EC 6.1.1.17). Catalysed by glutamyl-tRNA synthetase: gltX (QTN59_06745).
  L-Glutamyl-tRNA(Glu) <=> (S)-4-Amino-5-oxopentanoate. L-Glutamyl-tRNA(Glu) + NADPH + H+ <=> (S)-4-Amino-5-oxopentanoate + tRNA(Glu) + NADP+ (R04109, EC 1.2.1.70). Catalysed by glutamyl-tRNA reductase: hemA (QTN59_18580).
  (S)-4-Amino-5-oxopentanoate <=> 5-Aminolevulinate. 5-Aminolevulinate <=> (S)-4-Amino-5-oxopentanoate (R02272, EC 5.4.3.8). Catalysed by glutamate-1-semialdehyde 2,1-aminomutase: hemL (QTN59_18020).
  5-Aminolevulinate <=> Porphobilinogen. 2 5-Aminolevulinate <=> Porphobilinogen + 2 H2O (R00036, EC 4.2.1.24). Catalysed by porphobilinogen synthase: hemB (QTN59_11840).
  Porphobilinogen <=> Hydroxymethylbilane. 4 Porphobilinogen + H2O <=> Hydroxymethylbilane + 4 Ammonia (R00084, EC 2.5.1.61). Catalysed by hydroxymethylbilane synthase: hemC (QTN59_19610).
  Hydroxymethylbilane <=> Uroporphyrinogen III. Hydroxymethylbilane <=> Uroporphyrinogen III + H2O (R03165, EC 4.2.1.75). Catalysed by uroporphyrinogen III methyltransferase / synthase: cobA (QTN59_19605).
  Uroporphyrinogen III <=> Precorrin 2. 2 S-Adenosyl-L-methionine + Uroporphyrinogen III <=> 2 S-Adenosyl-L-homocysteine + Precorrin 2 (R03194, EC 2.1.1.107). Catalysed by uroporphyrinogen III methyltransferase / synthase: cobA.
  3-Phospho-D-glycerate <=> 3-Phosphonooxypyruvate. 3-Phospho-D-glycerate + NAD+ <=> 3-Phosphonooxypyruvate + NADH + H+ (R01513, EC 1.1.1.95). Catalysed by D-3-phosphoglycerate dehydrogenase / 2-oxoglutarate reductase: QTN59_02225, serA (QTN59_06740).
  D-Fructose 6-phosphate <=> D-Fructose 1,6-bisphosphate. Diphosphate + D-Fructose 6-phosphate <=> Orthophosphate + D-Fructose 1,6-bisphosphate (R00764, EC 2.7.1.90). Catalysed by ATP-dependent phosphofructokinase / diphosphate-dependent phosphofructokinase: QTN59_20650.
  D-Ribose 5-phosphate <=> 5-Phospho-alpha-D-ribose 1-diphosphate. ATP + D-Ribose 5-phosphate <=> AMP + 5-Phospho-alpha-D-ribose 1-diphosphate (R01049, EC 2.7.6.1). Catalysed by ribose-phosphate pyrophosphokinase: prs (QTN59_05665), QTN59_10095.
  L-Serine <=> O-Acetyl-L-serine. L-Serine + Acetyl-CoA <=> O-Acetyl-L-serine + CoA (R00586, EC 2.3.1.30). Catalysed by serine O-acetyltransferase: QTN59_13510.
  Hydrogen sulfide + O-Acetyl-L-serine <=> Acetate + L-Cysteine. O-Acetyl-L-serine + Hydrogen sulfide <=> L-Cysteine + Acetate (R00897, EC 2.5.1.47). Catalysed by cysteine synthase: cysK (QTN59_18810).
  L-Serine <=> 5,10-Methylenetetrahydromethanopterin. L-Serine + 5,6,7,8-Tetrahydromethanopterin <=> 5,10-Methylenetetrahydromethanopterin + Glycine + H2O (R09099, EC 2.1.2.1). Catalysed by glycine hydroxymethyltransferase: glyA.
  2-Phospho-D-glycerate <=> 3-Phospho-D-glycerate (R01518, EC 5.4.2.12). Catalysed by 2,3-bisphosphoglycerate-independent phosphoglycerate mutase: gpmI (QTN59_19505); 2,3-bisphosphoglycerate-independent phosphoglycerate mutase: QTN59_19680.
  alpha-D-Glucose 6-phosphate <=> beta-D-Fructose 6-phosphate (R02740, EC 5.3.1.9). Catalysed by glucose-6-phosphate isomerase: QTN59_16525.
  4-Hydroxybenzoate <=> Phenol. 4-Hydroxybenzoate <=> Phenol + CO2 (R01238, EC 4.1.1.61). Catalysed by flavin prenyltransferase: QTN59_01365; 4-hydroxybenzoate decarboxylase subunit C: QTN59_18295.
  Formate <=> CO2. Formate + Coenzyme F420 <=> CO2 + Reduced coenzyme F420 (R10797, EC 1.17.98.3). Catalysed by formate dehydrogenase (coenzyme F420) beta subunit: QTN59_02640.
  Formylmethanofuran <=> Formate. Formylmethanofuran + H2O <=> Formate + Methanofuran (R08060, EC 1.2.7.12). Catalysed by formylmethanofuran dehydrogenase subunit E: QTN59_08730, QTN59_16260.
  L-Aspartate 4-semialdehyde <=> (2S,4S)-4-Hydroxy-2,3,4,5-tetrahydrodipicolinate. L-Aspartate 4-semialdehyde + Pyruvate <=> (2S,4S)-4-Hydroxy-2,3,4,5-tetrahydrodipicolinate + H2O (R10147, EC 4.3.3.7). Catalysed by 4-hydroxy-tetrahydrodipicolinate synthase: dapA (QTN59_15160).
  Xanthine <=> Urate. Xanthine + NAD+ + H2O <=> Urate + NADH + H+ (R02103, EC 1.17.1.4). Catalysed by xanthine dehydrogenase small subunit: QTN59_01005; xanthine dehydrogenase large subunit: QTN59_01010.
  Ammonia <=> L-Glutamine. ATP + L-Glutamate + Ammonia <=> ADP + Orthophosphate + L-Glutamine (R00253, EC 6.3.1.2). Catalysed by glutamine synthetase: glnA (QTN59_17910).
  3'-Phosphoadenylyl sulfate <=> Adenylyl sulfate. 3'-Phosphoadenylyl sulfate + H2O <=> Adenylyl sulfate + Orthophosphate (R00508, EC 3.1.3.7). Catalysed by bifunctional oligoribonuclease and PAP phosphatase NrnA: QTN59_02200.
  Hydrogen sulfide <=> Polysulfide. n Hydrogen sulfide + n Quinone <=> Polysulfide + n Hydroquinone (R10152, EC 1.8.5.4). Catalysed by sulfide:quinone oxidoreductase: QTN59_16635.
  Nitrogen <=> Ammonia. 16 ATP + Nitrogen + 8 Reduced ferredoxin + 8 H+ + 16 H2O <=> 16 Orthophosphate + 16 ADP + 8 Oxidized ferredoxin + 2 Ammonia + Hydrogen (R05185, EC 1.18.6.1). Catalysed by nitrogenase molybdenum-iron protein alpha chain: nifD; nitrogenase iron protein NifH: nifH; nitrogenase molybdenum-iron protein beta chain: nifK.
  Thiosulfate <=> Hydrogen sulfide. Thiosulfate + Menaquinol <=> Sulfite + Hydrogen sulfide + Menaquinone (R10149, EC 1.8.5.5). Catalysed by thiosulfate reductase / polysulfide reductase chain A: QTN59_06890, QTN59_13425.
  D-Glucose 1-phosphate <=> UDP-glucose. UTP + D-Glucose 1-phosphate <=> Diphosphate + UDP-glucose (R00289, EC 2.7.7.9). Catalysed by UTP--glucose-1-phosphate uridylyltransferase: galU (QTN59_01785).
  UDP-glucose <=> UDP-glucuronate. UDP-glucose + H2O + 2 NAD+ <=> UDP-glucuronate + 2 NADH + 2 H+ (R00286, EC 1.1.1.22). Catalysed by UDPglucose 6-dehydrogenase: QTN59_14140.
  Trithionate <=> HSO3-. Trithionate + HO- + NAD+ + 2 H2O <=> 3 HSO3- + NADH + H+ (R00295, EC 1.8.1.22). Catalysed by dissimilatory sulfite reductase alpha subunit: dsrA; dissimilatory sulfite reductase beta subunit: dsrB.
  Ethanol <=> Acetaldehyde. Ethanol + NADP+ <=> Acetaldehyde + NADPH + H+ (R00746, EC 1.1.1.2). Catalysed by alcohol dehydrogenase (NADP+): QTN59_10180.
  D-Fructose 1-phosphate <=> Glycerone phosphate. D-Fructose 1-phosphate <=> Glycerone phosphate + D-Glyceraldehyde (R02568, EC 4.1.2.13). Catalysed by fructose-bisphosphate aldolase, class II: QTN59_06705.
  beta-D-Glucose <=> beta-D-Glucose 6-phosphate. ATP + beta-D-Glucose <=> ADP + beta-D-Glucose 6-phosphate (R01600, EC 2.7.1.2). Catalysed by glucokinase: QTN59_04445.
  alpha-D-Glucose <=> alpha-D-Glucose 6-phosphate. ATP + alpha-D-Glucose <=> ADP + alpha-D-Glucose 6-phosphate (R01786, EC 2.7.1.2). Catalysed by glucokinase: QTN59_04445.
  D-Glucose 1-phosphate <=> alpha-D-Glucose 6-phosphate (R00959, EC 5.4.2.2). Catalysed by phosphoglucomutase: pgm (QTN59_18215); phosphomannomutase / phosphoglucomutase: QTN59_01330.
  O-Phospho-L-homoserine <=> L-Threonine. O-Phospho-L-homoserine + H2O <=> L-Threonine + Orthophosphate (R01466, EC 4.2.3.1). Catalysed by threonine synthase: thrC (QTN59_20085).
  L-Homoserine <=> L-Aspartate 4-semialdehyde. L-Homoserine + NAD+ <=> L-Aspartate 4-semialdehyde + NADH + H+ (R01773, EC 1.1.1.3). Catalysed by homoserine dehydrogenase: QTN59_19655.
  L-Homoserine <=> L-Aspartate 4-semialdehyde. L-Homoserine + NADP+ <=> L-Aspartate 4-semialdehyde + NADPH + H+ (R01775, EC 1.1.1.3). Catalysed by homoserine dehydrogenase: QTN59_19655.
  6-Hydroxyhexanoic acid <=> Adipate semialdehyde. 6-Hydroxyhexanoic acid + NADP+ <=> Adipate semialdehyde + NADPH + H+ (R05231, EC 1.1.1.2). Catalysed by alcohol dehydrogenase (NADP+): QTN59_10180.
  LL-2,6-Diaminoheptanedioate <=> meso-2,6-Diaminoheptanedioate (R02735, EC 5.1.1.7). Catalysed by diaminopimelate epimerase: dapF (QTN59_15165).
  meso-2,6-Diaminoheptanedioate <=> L-Lysine. meso-2,6-Diaminoheptanedioate <=> L-Lysine + CO2 (R00451, EC 4.1.1.20). Catalysed by diaminopimelate decarboxylase: QTN59_03535, lysA (QTN59_18250).
  2-Carboxy-2,5-dihydro-5-oxofuran-2-acetate <=> 3-Carboxy-cis,cis-muconate (R03307, EC 5.5.1.2). Catalysed by 3-carboxy-cis,cis-muconate cycloisomerase: QTN59_13705.
  D-Allose 6-phosphate <=> D-Allulose 6-phosphate (R09030, EC 5.3.1.6). Catalysed by ribose 5-phosphate isomerase B: rpiB.
  O-Phospho-L-serine <=> 3-Phosphonooxypyruvate. O-Phospho-L-serine + 2-Oxoglutarate <=> 3-Phosphonooxypyruvate + L-Glutamate (R04173, EC 2.6.1.52). Catalysed by phosphoserine aminotransferase: serC (QTN59_03565).
  2,3,4,5-Tetrahydrodipicolinate <=> (2S,4S)-4-Hydroxy-2,3,4,5-tetrahydrodipicolinate. 2,3,4,5-Tetrahydrodipicolinate + NAD+ + H2O <=> (2S,4S)-4-Hydroxy-2,3,4,5-tetrahydrodipicolinate + NADH + H+ (R04198, EC 1.17.1.8). Catalysed by 4-hydroxy-tetrahydrodipicolinate reductase: dapB (QTN59_15155).
  2,3,4,5-Tetrahydrodipicolinate <=> (2S,4S)-4-Hydroxy-2,3,4,5-tetrahydrodipicolinate. 2,3,4,5-Tetrahydrodipicolinate + NADP+ + H2O <=> (2S,4S)-4-Hydroxy-2,3,4,5-tetrahydrodipicolinate + NADPH + H+ (R04199, EC 1.17.1.8). Catalysed by 4-hydroxy-tetrahydrodipicolinate reductase: dapB.
  N-Succinyl-LL-2,6-diaminoheptanedioate <=> N-Succinyl-2-L-amino-6-oxoheptanedioate. N-Succinyl-LL-2,6-diaminoheptanedioate + 2-Oxoglutarate <=> N-Succinyl-2-L-amino-6-oxoheptanedioate + L-Glutamate (R04475, EC 2.6.1.17). Catalysed by acetylornithine/N-succinyldiaminopimelate aminotransferase: QTN59_15810.
  Trinitrotoluene <=> 4-Hydroxylamino-2,6-dinitrotoluene. Trinitrotoluene + 2 NADPH + 2 H+ <=> 4-Hydroxylamino-2,6-dinitrotoluene + 2 NADP+ + H2O (R08014, EC 1.-.-.-). Catalysed by N-ethylmaleimide reductase: QTN59_16730.
  2,4-Diamino-6-nitrotoluene <=> 2,4-Diamino-6-hydroxylaminotoluene (R08034, EC 1.2.7.4). Catalysed by anaerobic carbon-monoxide dehydrogenase iron sulfur subunit: QTN59_02730; anaerobic carbon-monoxide dehydrogenase catalytic subunit: cooS.
  2,4-Diamino-6-hydroxylaminotoluene <=> 2,4,6-Triaminotoluene (R08035, EC 1.8.1.22). Catalysed by dissimilatory sulfite reductase alpha subunit: dsrA; dissimilatory sulfite reductase beta subunit: dsrB.
  Trinitrotoluene <=> 4-Hydroxylamino-2,6-dinitrotoluene. Trinitrotoluene + 2 NADH + 2 H+ <=> 4-Hydroxylamino-2,6-dinitrotoluene + 2 NAD+ + H2O (R08017, EC 1.-.-.-). Catalysed by N-ethylmaleimide reductase: QTN59_16730.
  Trinitrotoluene <=> 2-Hydroxylamino-4,6-dinitrotoluene. Trinitrotoluene + 2 NADH + 2 H+ <=> 2-Hydroxylamino-4,6-dinitrotoluene + 2 NAD+ + H2O (R08042, EC 1.-.-.-). Catalysed by N-ethylmaleimide reductase: QTN59_16730.

## Modules complete in this genome
  Pentose phosphate pathway, non-oxidative phase, fructose-6P => ribose-5P (M00007)
  Entner-Doudoroff pathway, glucose-6P => glyceraldehyde-3P + pyruvate (M00008)
  Phosphate acetyltransferase-acetate kinase pathway, acetyl-CoA => acetate (M00579)
  CAM (Crassulacean acid metabolism), dark (M00168)
  Nitrogen fixation, nitrogen => ammonia (M00175)
